sone (cdanielmachado/carveme): Histidine metabolism
Organism: Shewanella oneidensis MR-1
14 reactions and 16 genes.
The model file names no subsystems; reactions are grouped by the subsystem or pathway that their identifiers have in BiGG, VMH, KEGG or MetaCyc, so a group may be only a fragment of its pathway.

1. Phosphoribosylpyrophosphate synthetase (PRPPS), EC 2.7.6.1
   ATP + Alpha-D-Ribose 5-phosphate ⇌ AMP + H+ + 5-Phospho-alpha-D-ribose 1-diphosphate  (cytosol)
   Genes: SO1980 or SO3837

2. ATP phosphoribosyltransferase (ATPPRT), EC 2.4.2.17
   ATP + 5-Phospho-alpha-D-ribose 1-diphosphate → Diphosphate + 1-(5-Phosphoribosyl)-ATP  (cytosol)
   Genes: SO2074

3. Phosphoribosyl-ATP pyrophosphatase (PRATPP), EC 3.6.1.31
   H2O + 1-(5-Phosphoribosyl)-ATP → H+ + Diphosphate + 1-(5-Phosphoribosyl)-AMP  (cytosol)
   Genes: SO2067

4. Phosphoribosyl-AMP cyclohydrolase (PRAMPC), EC 3.5.4.19
   H2O + 1-(5-Phosphoribosyl)-AMP → 1-(5-Phosphoribosyl)-5-[(5-phosphoribosylamino)methylideneamino]imidazole-4-carboxamide  (cytosol)
   Genes: SO2067

5. 1-(5-phosphoribosyl)-5-[(5-phosphoribosylamino)methylideneamino)imidazole-4-carboxamide isomerase (PRMICI), EC 5.3.1.16
   1-(5-Phosphoribosyl)-5-[(5-phosphoribosylamino)methylideneamino]imidazole-4-carboxamide ⇌ 5-[(5-phospho-1-deoxyribulos-1-ylamino)methylideneamino]-1-(5-phosphoribosyl)imidazole-4-carboxamide  (cytosol)
   Genes: SO2069

6. Imidazole-glycerol-3-phosphate synthase (IG3PS), EC 4.1.3.-
   L-Glutamine + 5-[(5-phospho-1-deoxyribulos-1-ylamino)methylideneamino]-1-(5-phosphoribosyl)imidazole-4-carboxamide → 5-Amino-1-(5-Phospho-D-ribosyl)imidazole-4-carboxamide + D-erythro-1-(Imidazol-4-yl)glycerol 3-phosphate + L-Glutamate + H+  (cytosol)
   Genes: SO2068 and SO2070

7. Imidazoleglycerol-phosphate dehydratase (IGPDH), EC 4.2.1.19
   D-erythro-1-(Imidazol-4-yl)glycerol 3-phosphate → H2O + 3-(Imidazol-4-yl)-2-oxopropyl phosphate  (cytosol)
   Genes: SO2071

8. Histidinol-phosphate transaminase (HSTPT), EC 2.6.1.9
   L-Glutamate + 3-(Imidazol-4-yl)-2-oxopropyl phosphate → 2-Oxoglutarate + L-Histidinol phosphate  (cytosol)
   Genes: SO2072

9. Histidinol-phosphatase (HISTP), EC 3.1.3.15
   H2O + L-Histidinol phosphate → L-Histidinol + Phosphate  (cytosol)
   Genes: SO2071

10. Histidinol dehydrogenase (HISTD), EC 1.1.1.23
   H2O + L-Histidinol + 2 Nicotinamide adenine dinucleotide → 3 H+ + L-Histidine + 2 Nicotinamide adenine dinucleotide - reduced  (cytosol)
   Genes: SO2073

11. Histidase r (HISDr), EC 4.3.1.3
   L-Histidine → Ammonium + Urocanate  (cytosol)
   Genes: SO0098 or SO3057 or SO4374

12. Urocanase (URCN), EC 4.2.1.49
   H2O + Urocanate → 4-Imidazolone-5-propanoate  (cytosol)
   Genes: SO0097

13. Imidazolonepropionase (IZPN), EC 3.5.2.7
   H2O + 4-Imidazolone-5-propanoate → H+ + N-Formimidoyl-L-glutamate  (cytosol)
   Genes: SO0095

14. Formimidoylglutamase (FGLU), EC 3.5.3.8
   H+ + H2O + N-Formimidoyl-L-glutamate → L-Glutamate + Formamide  (cytosol)
   Genes: SO4198

Genes: SO2074, SO4198, SO0098, SO3057, SO4374, SO2073, SO2071, SO2072, SO2068, SO2070, SO0095, SO2067, SO2069, SO1980, SO3837, SO0097